Path2Models BMID000000141442: Lipopolysaccharide biosynthesis
Organism: Mycobacterium vanbaalenii (strain DSM 7251 / PYR-1)
1 reaction and 2 genes.
The model assigns no subsystems; reactions are grouped by the KEGG pathway of their KEGG reaction, so a group may be only a fragment of its pathway. Arrows are two-way because the pipeline did not curate directions.

1. R05146, EC 2.3.1.-
   (KDO)2-(lauroyl)-lipid IVA + holo-[acyl-carrier protein] ⇌ a dodecanoyl-[acp] + (KDO)2-lipid IVA  (intracellular)
   Genes: Mvan_2561 or MetaCyc_GIWR_2579_MONOMER